One subsystem of GCF_022693545.1 (pascalaldo/bigg_models_data), a genome-scale metabolic model of an organism or community that the file does not name: 9 reactions and 6 genes.
The model file names no subsystems; reactions are grouped by the subsystem or pathway that their identifiers have in BiGG, VMH, KEGG or MetaCyc, so a group may be only a fragment of its pathway.

- N-Acetyl-D-mannosamine + H2O + Phosphoenolpyruvate ⇌ N-Acetylneuraminate + Phosphate in the cytosol. N-Acetylneuraminate pyruvate-lyase (EC 2.5.1.56), no gene assigned.
- 2 Undecaprenyl-diphospho-N-acetylmuramoyl-(N-acetylglucosamine)-L-ala-D-glu-meso-2,6-diaminopimeloyl-D-ala-D-ala [cytosol] → 2 H+ [cytosol] + Two linked disacharide pentapeptide murein units (uncrosslinked, middle of chain) [periplasm] + 2 Undecaprenyl diphosphate [cytosol]. Murein polymerizing transglycosylase, encoded by CLOINNGCF_022693545_00555 or CLOINNGCF_022693545_00840 or CLOINNGCF_022693545_10130 or CLOINNGCF_022693545_18100 or CLOINNGCF_022693545_18830 or (CLOINNGCF_022693545_00555 and CLOINNGCF_022693545_18100) or (CLOINNGCF_022693545_00840 and CLOINNGCF_022693545_18830) or (CLOINNGCF_022693545_18100 and CLOINNGCF_022693545_18830).
- Two linked disacharide pentapeptide murein units (uncrosslinked, middle of chain) → D-Alanine + Two disacharide linked murein units, pentapeptide crosslinked tetrapeptide (A2pm->D-ala) (middle of chain) in the periplasm. Murein crosslinking transpeptidase 1A:(A2pm->D-ala) (periplasm), encoded by CLOINNGCF_022693545_00555 or CLOINNGCF_022693545_18830.
- H2O + Two disacharide linked murein units, pentapeptide crosslinked tetrapeptide (A2pm->D-ala) (middle of chain) → D-Alanine + Two disacharide linked murein units, tetrapeptide corsslinked tetrapeptide (A2pm->D-ala) (middle of chain) in the periplasm. Murein D,D-carboxypeptidase (murein5px4p) (periplasm) (EC 3.4.16.4), encoded by CLOINNGCF_022693545_02490.
- H2O + Two linked disacharide pentapeptide murein units (uncrosslinked, middle of chain) → D-Alanine + Two linked disacharide pentapeptide and tetrapeptide murein units (uncrosslinked, middle of chain) in the periplasm. Murein D,D-carboxypeptidase (murein5p5p) (periplasm) (EC 3.4.16.4), encoded by CLOINNGCF_022693545_02490.
- H2O + Two linked disacharide pentapeptide and tetrapeptide murein units (uncrosslinked, middle of chain) → D-Alanine + Two linked disacharide tetrapeptide murein units (uncrosslinked, middle of chain) in the periplasm. Murein D,D-carboxypeptidase (murein5p4p) (periplasm) (EC 3.4.16.4), encoded by CLOINNGCF_022693545_02490.
- Two linked disacharide pentapeptide murein units (uncrosslinked, middle of chain) [periplasm] + Undecaprenyl-diphospho-N-acetylmuramoyl-(N-acetylglucosamine)-L-ala-D-glu-meso-2,6-diaminopimeloyl-D-ala-D-ala [cytosol] → H+ [cytosol] + Three linked disacharide pentapeptide murein units (uncrosslinked, middle of chain) [periplasm] + Undecaprenyl diphosphate [cytosol]. Murein polymerizing transglycosylase 2 (three linked units), encoded by CLOINNGCF_022693545_00555 or CLOINNGCF_022693545_00840 or CLOINNGCF_022693545_18100 or CLOINNGCF_022693545_18830 or (CLOINNGCF_022693545_00555 and CLOINNGCF_022693545_18100) or (CLOINNGCF_022693545_00840 and CLOINNGCF_022693545_18830) or (CLOINNGCF_022693545_18100 and CLOINNGCF_022693545_18830).
- Three linked disacharide pentapeptide murein units (uncrosslinked, middle of chain) → 2 D-Alanine + Three disacharide linked murein units (pentapeptide crosslinked tetrapeptide (A2pm->D-ala) tetrapeptide corsslinked tetrapeptide (A2pm->D-ala)) (middle of chain) in the periplasm. Murein crosslinking transpeptidase 1A:(A2pm->D-ala) (periplasm), encoded by CLOINNGCF_022693545_00555 or CLOINNGCF_022693545_18830.
- H2O + Three disacharide linked murein units (pentapeptide crosslinked tetrapeptide (A2pm->D-ala) tetrapeptide corsslinked tetrapeptide (A2pm->D-ala)) (middle of chain) → D-Alanine + Three disacharide linked murein units (tetrapeptide crosslinked tetrapeptide (A2pm->D-ala) & tetrapeptide corsslinked tetrapeptide (A2pm->D-ala)) (middle of chain) in the periplasm. Murein D,D-carboxypeptidase (murein5px4px4p) (periplasm) (EC 3.4.16.4), encoded by CLOINNGCF_022693545_02490.

Genes: CLOINNGCF_022693545_00555, CLOINNGCF_022693545_18830, CLOINNGCF_022693545_02490, CLOINNGCF_022693545_00840, CLOINNGCF_022693545_10130, CLOINNGCF_022693545_18100

Subsystem: Murein Biosynthesis